Lactobacillus jensenii strain TL2937 (Tjmoutinho/Lactobacillus): Atrazine degradation
Organism: Lactobacillus jensenii
4 reactions and 3 genes.
The model file names no subsystems; reactions are grouped by the subsystem or pathway that their identifiers have in BiGG, VMH, KEGG or MetaCyc, so a group may be only a fragment of its pathway.

reaction | equation | compartment | EC | gene rule | PMID
rxn04779_c: rxn04779 | H2O + H+ + Cyromazine ⇌ NH3 + N-Cyclopropylammeline | cytosol | 3.5.4.- | 109790_._30_._peg_._1043 | -
rxn04780_c: rxn04780 | H2O + H+ + N-Cyclopropylammeline ⇌ NH3 + N-Cyclopropylammelide | cytosol | 3.5.4.- | 109790_._30_._peg_._1043 | -
rxn04781_c: rxn04781 | H2O + H+ + N-Cyclopropylammelide ⇌ Cyanuric acid + Cyclopropylamine | cytosol | 3.5.4.- | 109790_._30_._peg_._1043 | -
rxn03849_c: biuret amidohydrolase | H2O + Biuret ⇌ NH3 + Allophanate | cytosol | 3.5.1.84 | 109790_._30_._peg_._206 or 109790_._30_._peg_._428 | -

Genes: 109790_._30_._peg_._1043, 109790_._30_._peg_._206, 109790_._30_._peg_._428